One subsystem of Core_model_1_0_0_alpha (Subasree514/Flux_Simulations), a genome-scale metabolic model of an organism or community that the file does not name: 3 reactions.

reaction | equation | compartment | EC | gene rule | PMID
DCDPKIN-RXN:NIL | ATP + dCDP → dCTP + ADP | plastid | 2.7.4.6 | - | -
DTMPKI-RXN:Thymidylate kinase | ATP + dTMP → dTDP + ADP | cytoplasm | 2.7.4.9 | - | -
DTDPKIN-RXN:NIL | ATP + dTDP → dTTP + ADP | cytoplasm | 2.7.4.6 | - | -

Subsystem: pyrimidine deoxyribonucleotide phosphorylation